Glutathione metabolism in an organism or community that the file does not name
Subsystem of blankName (saezlab/metabo-usecases), a genome-scale metabolic model of an organism or community that the file does not name. It holds 17 reactions and 29 genes.

reaction | equation | compartment | EC | gene rule | PMID
MAR03933: S-(hydroxymethyl)glutathione dehydrogenase | formylglutathione + H+ + NADH ⇌ hydroxymethylglutathione + NAD+ | cytosol | 1.1.1.284 | Adh5 | 18288723
MAR03937: S-Formylglutathione hydrolase | formylglutathione + H2O → formate + GSH + H+ | cytosol | 3.1.2.12 | Esd | 18288723
MAR04116: glutathione:hydrogen-peroxide oxidoreductase | 2 GSH + H2O2 → GSSG + 2 H2O | cytosol | 1.11.1.9, 1.11.1.15 | Gpx1 or Gpx2 or Gpx3 or Gpx4 or Gpx5 or Gpx6 or Gpx7 or Gpx8 or Prdx1 or Prdx2 or Prdx3 or Prdx5 or Prdx6 | 12427732, 2229017, 25178, 28781, 4209402, 6882790, 7437054
MAR03868: glutathione:NAD+ oxidoreductase | GSSG + H+ + NADH → 2 GSH + NAD+ | cytosol | 1.8.1.7 | Gsr | 10781871, 12821209, 237878, 31912, 4380255, 8981046, 9621574
MAR04175: glutathione gamma-glutamylaminopeptidase | GSH + H2O → cys-gly + glutamate | cytosol | 2.3.2.2, 3.4.11.4 | Ggt1 or Ggt5 or Ggt6 or Ggt7 | 1968061, 3511062
MAR04328: L-cysteinylglycine dipeptidase | cys-gly + H2O → cysteine + glycine | cytosol | 3.4.11.1, 3.4.11.2 | Anpep or Lap3 or Npepps | 16189153, 9751082
MAR04324: L-glutamate:L-cysteine gamma-ligase (ADP-forming) | ATP + cysteine + glutamate → ADP + gamma-glutamyl-cysteine + H+ + Pi | cytosol | 6.3.2.2 | Gclc and Gclm | 10218110, 10978506
MAR04326: gamma-L-glutamyl-L-cysteine:glycine ligase (ADP-forming) | ATP + gamma-glutamyl-cysteine + glycine → ADP + GSH + H+ + Pi | cytosol | 6.3.2.3 | Gss | 10978506, 11080313, 2888673
MAR08769 | alanine [cytosol] + GSH [cytosol] → (5-L-glutamyl)-L-amino acid [extracellular] + cys-gly [extracellular] | several | 2.3.2.2 | Ggt1 or Ggt5 or Ggt6 or Ggt7 | -
MAR08770 | (5-L-glutamyl)-L-amino acid [extracellular] → 5-oxoproline [cytosol] + alanine [cytosol] | several | 2.3.2.4 | Ggact or Ggct | -
MAR03889: 5-oxo-L-proline amidohydrolase (ATP-hydrolysing) | 5-oxoproline + ATP + 2 H2O → ADP + glutamate + H+ + Pi | cytosol | 3.5.2.9 | Oplah | 10078874, 9516961
MAR04329: L-cysteinylglycine dipeptidase | cys-gly + H2O → cysteine + glycine | extracellular | 3.4.11.1, 3.4.11.2 | Anpep or Lap3 or Npepps | 16189153, 9751082
MAR04708: gamma-L-glutamyl-L-cysteine gamma-glutamyl cyclotransferase (5-oxoproline-forming) | gamma-glutamyl-cysteine → 5-oxoproline + cysteine | cytosol | 2.3.2.4 | Ggact or Ggct | 6137189
MAR04120: glutathione:hydrogen-peroxide oxidoreductase | 2 GSH + H2O2 → GSSG + 2 H2O | extracellular | 1.11.1.9, 1.11.1.15 | Gpx1 or Gpx2 or Gpx3 or Gpx4 or Gpx5 or Gpx6 or Gpx7 or Gpx8 or Prdx1 or Prdx2 or Prdx3 or Prdx5 or Prdx6 | 12427732, 2229017, 25178, 28781, 4209402, 6882790, 7437054
MAR04176: glutathione gamma-glutamylaminopeptidase | GSH + H2O → cys-gly + glutamate | extracellular | 2.3.2.2, 3.4.11.4 | Ggt1 or Ggt5 or Ggt6 or Ggt7 | 1968061, 3511062
MAR03869: glutathione:NAD+ oxidoreductase | GSSG + H+ + NADH → 2 GSH + NAD+ | mitochondria | 1.8.1.7 | Gsr | 10781871, 12821209, 237878, 31912, 4380255, 8981046, 9621574
MAR04121: glutathione:hydrogen-peroxide oxidoreductase | 2 GSH + H2O2 → GSSG + 2 H2O | mitochondria | 1.11.1.9, 1.11.1.15 | Gpx1 or Gpx2 or Gpx3 or Gpx4 or Gpx5 or Gpx6 or Gpx7 or Gpx8 or Prdx1 or Prdx2 or Prdx3 or Prdx5 or Prdx6 | 12427732, 2229017, 25178, 28781, 4209402, 6882790, 7437054

Genes: Gsr, Oplah, Adh5, Esd, Gpx1, Gpx2, Gpx3, Gpx4, Gpx5, Gpx6, Gpx7, Gpx8, Prdx1, Prdx2, Prdx3, Prdx5, Prdx6, Ggt1, Ggt5, Ggt6, Ggt7, Gclc, Gclm, Gss, Anpep, Lap3, Npepps, Ggact, Ggct